Glycerol-3-phosphate dehydrogenase [NAD(+)], cytoplasmic (gene GPD1, UniProt P21695, HMDBP00837, locus 12q12-q13); also called GPD-C, GPDH-C (part 71 of 162)

Organism: Homo sapiens

Pathways
Cardiolipin Biosynthesis CL(i-14:0/a-13:0/i-18:0/a-21:0) (SMP61050); Cardiolipin Biosynthesis CL(i-14:0/a-13:0/i-18:0/a-25:0) (SMP61051); Cardiolipin Biosynthesis CL(i-14:0/a-13:0/i-18:0/i-12:0) (SMP61053); Cardiolipin Biosynthesis CL(i-14:0/a-13:0/i-18:0/i-13:0) (SMP61054); Cardiolipin Biosynthesis CL(i-14:0/a-13:0/i-18:0/i-14:0) (SMP61055); Cardiolipin Biosynthesis CL(i-14:0/a-13:0/i-18:0/i-15:0) (SMP61056); Cardiolipin Biosynthesis CL(i-14:0/a-13:0/i-18:0/i-16:0) (SMP61057); Cardiolipin Biosynthesis CL(i-14:0/a-13:0/i-18:0/i-17:0) (SMP61058); Cardiolipin Biosynthesis CL(i-14:0/a-13:0/i-18:0/i-18:0) (SMP61059); Cardiolipin Biosynthesis CL(i-14:0/a-13:0/i-18:0/i-19:0) (SMP61060); Cardiolipin Biosynthesis CL(i-14:0/a-13:0/i-18:0/i-20:0) (SMP61061); Cardiolipin Biosynthesis CL(i-14:0/a-13:0/i-18:0/i-21:0) (SMP61062); Cardiolipin Biosynthesis CL(i-14:0/a-13:0/i-18:0/i-22:0) (SMP61063); Cardiolipin Biosynthesis CL(i-14:0/a-13:0/i-18:0/i-24:0) (SMP61064); Cardiolipin Biosynthesis CL(i-14:0/a-13:0/i-19:0/18:2(9Z,11Z)) (SMP61065); Cardiolipin Biosynthesis CL(i-14:0/a-13:0/i-19:0/a-13:0) (SMP61066); Cardiolipin Biosynthesis CL(i-14:0/a-13:0/i-19:0/a-15:0) (SMP61067); Cardiolipin Biosynthesis CL(i-14:0/a-13:0/i-19:0/a-17:0) (SMP61068); Cardiolipin Biosynthesis CL(i-14:0/a-13:0/i-19:0/a-21:0) (SMP61069); Cardiolipin Biosynthesis CL(i-14:0/a-13:0/i-19:0/a-25:0) (SMP61070); Cardiolipin Biosynthesis CL(i-14:0/a-13:0/i-19:0/i-12:0) (SMP61071); Cardiolipin Biosynthesis CL(i-14:0/a-13:0/i-19:0/i-13:0) (SMP61072); Cardiolipin Biosynthesis CL(i-14:0/a-13:0/i-19:0/i-14:0) (SMP61073); Cardiolipin Biosynthesis CL(i-14:0/a-13:0/i-19:0/i-15:0) (SMP61074); Cardiolipin Biosynthesis CL(i-14:0/a-13:0/i-19:0/i-16:0) (SMP61075); Cardiolipin Biosynthesis CL(i-14:0/a-13:0/i-19:0/i-17:0) (SMP61076); Cardiolipin Biosynthesis CL(i-14:0/a-13:0/i-19:0/i-18:0) (SMP61077); Cardiolipin Biosynthesis CL(i-14:0/a-13:0/i-19:0/i-19:0) (SMP61078); Cardiolipin Biosynthesis CL(i-14:0/a-13:0/i-19:0/i-20:0) (SMP61079); Cardiolipin Biosynthesis CL(i-14:0/a-13:0/i-19:0/i-21:0) (SMP61080); Cardiolipin Biosynthesis CL(i-14:0/a-13:0/i-19:0/i-22:0) (SMP61081); Cardiolipin Biosynthesis CL(i-14:0/a-13:0/i-19:0/i-24:0) (SMP61082); Cardiolipin Biosynthesis CL(i-14:0/a-13:0/i-20:0/18:2(9Z,11Z)) (SMP61083); Cardiolipin Biosynthesis CL(i-14:0/a-13:0/i-20:0/a-13:0) (SMP61084); Cardiolipin Biosynthesis CL(i-14:0/a-13:0/i-20:0/a-15:0) (SMP61085); Cardiolipin Biosynthesis CL(i-14:0/a-13:0/i-20:0/a-17:0) (SMP61086); Cardiolipin Biosynthesis CL(i-14:0/a-13:0/i-20:0/a-21:0) (SMP61087); Cardiolipin Biosynthesis CL(i-14:0/a-13:0/i-20:0/a-25:0) (SMP61088); Cardiolipin Biosynthesis CL(i-14:0/a-13:0/i-20:0/i-12:0) (SMP61089); Cardiolipin Biosynthesis CL(i-14:0/a-13:0/i-20:0/i-13:0) (SMP61090); Cardiolipin Biosynthesis CL(i-14:0/a-13:0/i-20:0/i-14:0) (SMP61091); Cardiolipin Biosynthesis CL(i-14:0/a-13:0/i-20:0/i-15:0) (SMP61092); Cardiolipin Biosynthesis CL(i-14:0/a-13:0/i-20:0/i-16:0) (SMP61093); Cardiolipin Biosynthesis CL(i-14:0/a-13:0/i-20:0/i-17:0) (SMP61094); Cardiolipin Biosynthesis CL(i-14:0/a-13:0/i-20:0/i-18:0) (SMP61095); Cardiolipin Biosynthesis CL(i-14:0/a-13:0/i-20:0/i-19:0) (SMP61096); Cardiolipin Biosynthesis CL(i-14:0/a-13:0/i-20:0/i-20:0) (SMP61097); Cardiolipin Biosynthesis CL(i-14:0/a-13:0/i-20:0/i-21:0) (SMP61098); Cardiolipin Biosynthesis CL(i-14:0/a-13:0/i-20:0/i-22:0) (SMP61099); Cardiolipin Biosynthesis CL(i-14:0/a-13:0/i-20:0/i-24:0) (SMP61100); Cardiolipin Biosynthesis CL(i-14:0/a-13:0/i-21:0/18:2(9Z,11Z)) (SMP61101); Cardiolipin Biosynthesis CL(i-14:0/a-13:0/i-21:0/a-13:0) (SMP61102); Cardiolipin Biosynthesis CL(i-14:0/a-13:0/i-21:0/a-15:0) (SMP61103); Cardiolipin Biosynthesis CL(i-14:0/a-13:0/i-21:0/a-17:0) (SMP61104); Cardiolipin Biosynthesis CL(i-14:0/a-13:0/i-21:0/a-21:0) (SMP61105); Cardiolipin Biosynthesis CL(i-14:0/a-13:0/i-21:0/a-25:0) (SMP61106); Cardiolipin Biosynthesis CL(i-14:0/a-13:0/i-21:0/i-12:0) (SMP61107); Cardiolipin Biosynthesis CL(i-14:0/a-13:0/i-21:0/i-13:0) (SMP61108); Cardiolipin Biosynthesis CL(i-14:0/a-13:0/i-21:0/i-14:0) (SMP61109); Cardiolipin Biosynthesis CL(i-14:0/a-13:0/i-21:0/i-15:0) (SMP61110); Cardiolipin Biosynthesis CL(i-14:0/a-13:0/i-21:0/i-16:0) (SMP61111); Cardiolipin Biosynthesis CL(i-14:0/a-13:0/i-21:0/i-17:0) (SMP61112); Cardiolipin Biosynthesis CL(i-14:0/a-13:0/i-21:0/i-18:0) (SMP61113); Cardiolipin Biosynthesis CL(i-14:0/a-13:0/i-21:0/i-19:0) (SMP61114); Cardiolipin Biosynthesis CL(i-14:0/a-13:0/i-21:0/i-20:0) (SMP61115); Cardiolipin Biosynthesis CL(i-14:0/a-13:0/i-21:0/i-21:0) (SMP61116); Cardiolipin Biosynthesis CL(i-14:0/a-13:0/i-21:0/i-22:0) (SMP61117); Cardiolipin Biosynthesis CL(i-14:0/a-13:0/i-21:0/i-24:0) (SMP61118); Cardiolipin Biosynthesis CL(i-14:0/a-13:0/i-22:0/18:2(9Z,11Z)) (SMP61119); Cardiolipin Biosynthesis CL(i-14:0/a-13:0/i-22:0/a-13:0) (SMP61120); Cardiolipin Biosynthesis CL(i-14:0/a-13:0/i-22:0/a-15:0) (SMP61121); Cardiolipin Biosynthesis CL(i-14:0/a-13:0/i-22:0/a-17:0) (SMP61122); Cardiolipin Biosynthesis CL(i-14:0/a-13:0/i-22:0/a-21:0) (SMP61123); Cardiolipin Biosynthesis CL(i-14:0/a-13:0/i-22:0/a-25:0) (SMP61124); Cardiolipin Biosynthesis CL(i-14:0/a-13:0/i-22:0/i-12:0) (SMP61125); Cardiolipin Biosynthesis CL(i-14:0/a-13:0/i-22:0/i-13:0) (SMP61126); Cardiolipin Biosynthesis CL(i-14:0/a-13:0/i-22:0/i-14:0) (SMP61127); Cardiolipin Biosynthesis CL(i-14:0/a-13:0/i-22:0/i-15:0) (SMP61128); Cardiolipin Biosynthesis CL(i-14:0/a-13:0/i-22:0/i-16:0) (SMP61129); Cardiolipin Biosynthesis CL(i-14:0/a-13:0/i-22:0/i-17:0) (SMP61130); Cardiolipin Biosynthesis CL(i-14:0/a-13:0/i-22:0/i-18:0) (SMP61131); Cardiolipin Biosynthesis CL(i-14:0/a-13:0/i-22:0/i-19:0) (SMP61132); Cardiolipin Biosynthesis CL(i-14:0/a-13:0/i-22:0/i-20:0) (SMP61133); Cardiolipin Biosynthesis CL(i-14:0/a-13:0/i-22:0/i-21:0) (SMP61134); Cardiolipin Biosynthesis CL(i-14:0/a-13:0/i-22:0/i-22:0) (SMP61135); Cardiolipin Biosynthesis CL(i-14:0/a-13:0/i-22:0/i-24:0) (SMP61136); Cardiolipin Biosynthesis CL(i-14:0/a-13:0/i-24:0/18:2(9Z,11Z)) (SMP61137); Cardiolipin Biosynthesis CL(i-14:0/a-13:0/i-24:0/a-13:0) (SMP61138); Cardiolipin Biosynthesis CL(i-14:0/a-13:0/i-24:0/a-15:0) (SMP61139); Cardiolipin Biosynthesis CL(i-14:0/a-13:0/i-24:0/a-17:0) (SMP61140); Cardiolipin Biosynthesis CL(i-14:0/a-13:0/i-24:0/a-21:0) (SMP61141); Cardiolipin Biosynthesis CL(i-14:0/a-13:0/i-24:0/a-25:0) (SMP61142); Cardiolipin Biosynthesis CL(i-14:0/a-13:0/i-24:0/i-12:0) (SMP61143); Cardiolipin Biosynthesis CL(i-14:0/a-13:0/i-24:0/i-13:0) (SMP61144); Cardiolipin Biosynthesis CL(i-14:0/a-13:0/i-24:0/i-14:0) (SMP61145); Cardiolipin Biosynthesis CL(i-14:0/a-13:0/i-24:0/i-15:0) (SMP61146); Cardiolipin Biosynthesis CL(i-14:0/a-13:0/i-24:0/i-16:0) (SMP61147); Cardiolipin Biosynthesis CL(i-14:0/a-13:0/i-24:0/i-17:0) (SMP61148); Cardiolipin Biosynthesis CL(i-14:0/a-13:0/i-24:0/i-18:0) (SMP61149); Cardiolipin Biosynthesis CL(i-14:0/a-13:0/i-24:0/i-20:0) (SMP61150); Cardiolipin Biosynthesis CL(i-14:0/a-13:0/i-24:0/i-21:0) (SMP61151); Cardiolipin Biosynthesis CL(i-14:0/a-13:0/i-24:0/i-22:0) (SMP61152); Cardiolipin Biosynthesis CL(i-14:0/a-13:0/i-24:0/i-24:0) (SMP61153); Cardiolipin Biosynthesis CL(i-14:0/a-15:0/18:2(9Z,11Z)/18:2(9Z,11Z)) (SMP61154); Cardiolipin Biosynthesis CL(i-14:0/a-15:0/18:2(9Z,11Z)/a-13:0) (SMP61155); Cardiolipin Biosynthesis CL(i-14:0/a-15:0/18:2(9Z,11Z)/a-15:0) (SMP61156); Cardiolipin Biosynthesis CL(i-14:0/a-15:0/18:2(9Z,11Z)/a-17:0) (SMP61157); Cardiolipin Biosynthesis CL(i-14:0/a-15:0/18:2(9Z,11Z)/a-21:0) (SMP61158); Cardiolipin Biosynthesis CL(i-14:0/a-15:0/18:2(9Z,11Z)/a-25:0) (SMP61159); Cardiolipin Biosynthesis CL(i-14:0/a-15:0/18:2(9Z,11Z)/i-12:0) (SMP61160); Cardiolipin Biosynthesis CL(i-14:0/a-15:0/18:2(9Z,11Z)/i-13:0) (SMP61161); Cardiolipin Biosynthesis CL(i-14:0/a-15:0/18:2(9Z,11Z)/i-14:0) (SMP61162); Cardiolipin Biosynthesis CL(i-14:0/a-15:0/18:2(9Z,11Z)/i-15:0) (SMP61163); Cardiolipin Biosynthesis CL(i-14:0/a-15:0/18:2(9Z,11Z)/i-16:0) (SMP61164); Cardiolipin Biosynthesis CL(i-14:0/a-15:0/18:2(9Z,11Z)/i-17:0) (SMP61165); Cardiolipin Biosynthesis CL(i-14:0/a-15:0/18:2(9Z,11Z)/i-18:0) (SMP61166); Cardiolipin Biosynthesis CL(i-14:0/a-15:0/18:2(9Z,11Z)/i-19:0) (SMP61167); Cardiolipin Biosynthesis CL(i-14:0/a-15:0/18:2(9Z,11Z)/i-20:0) (SMP61168); Cardiolipin Biosynthesis CL(i-14:0/a-15:0/18:2(9Z,11Z)/i-21:0) (SMP61169); Cardiolipin Biosynthesis CL(i-14:0/a-15:0/18:2(9Z,11Z)/i-22:0) (SMP61170); Cardiolipin Biosynthesis CL(i-14:0/a-15:0/18:2(9Z,11Z)/i-24:0) (SMP61171); Cardiolipin Biosynthesis CL(i-14:0/a-15:0/a-13:0/18:2(9Z,11Z)) (SMP61172); Cardiolipin Biosynthesis CL(i-14:0/a-15:0/a-13:0/a-13:0) (SMP61173); Cardiolipin Biosynthesis CL(i-14:0/a-15:0/a-13:0/a-15:0) (SMP61174); Cardiolipin Biosynthesis CL(i-14:0/a-15:0/a-13:0/a-17:0) (SMP61175); Cardiolipin Biosynthesis CL(i-14:0/a-15:0/a-13:0/a-21:0) (SMP61176); Cardiolipin Biosynthesis CL(i-14:0/a-15:0/a-13:0/a-25:0) (SMP61177); Cardiolipin Biosynthesis CL(i-14:0/a-15:0/a-13:0/i-12:0) (SMP61178); Cardiolipin Biosynthesis CL(i-14:0/a-15:0/a-13:0/i-13:0) (SMP61179); Cardiolipin Biosynthesis CL(i-14:0/a-15:0/a-13:0/i-14:0) (SMP61180); Cardiolipin Biosynthesis CL(i-14:0/a-15:0/a-13:0/i-15:0) (SMP61181); Cardiolipin Biosynthesis CL(i-14:0/a-15:0/a-13:0/i-16:0) (SMP61182); Cardiolipin Biosynthesis CL(i-14:0/a-15:0/a-13:0/i-17:0) (SMP61183); Cardiolipin Biosynthesis CL(i-14:0/a-15:0/a-13:0/i-18:0) (SMP61184); Cardiolipin Biosynthesis CL(i-14:0/a-15:0/a-13:0/i-19:0) (SMP61185); Cardiolipin Biosynthesis CL(i-14:0/a-15:0/a-13:0/i-20:0) (SMP61186); Cardiolipin Biosynthesis CL(i-14:0/a-15:0/a-13:0/i-21:0) (SMP61187); Cardiolipin Biosynthesis CL(i-14:0/a-15:0/a-13:0/i-22:0) (SMP61188); Cardiolipin Biosynthesis CL(i-14:0/a-15:0/a-13:0/i-24:0) (SMP61189); Cardiolipin Biosynthesis CL(i-14:0/a-15:0/a-15:0/18:2(9Z,11Z)) (SMP61193); Cardiolipin Biosynthesis CL(i-14:0/a-15:0/a-15:0/a-13:0) (SMP61194); Cardiolipin Biosynthesis CL(i-14:0/a-15:0/a-15:0/a-15:0) (SMP61195); Cardiolipin Biosynthesis CL(i-14:0/a-15:0/a-15:0/a-17:0) (SMP61196); Cardiolipin Biosynthesis CL(i-14:0/a-15:0/a-15:0/a-21:0) (SMP61197); Cardiolipin Biosynthesis CL(i-14:0/a-15:0/a-15:0/a-25:0) (SMP61198); Cardiolipin Biosynthesis CL(i-14:0/a-15:0/a-15:0/i-12:0) (SMP61199); Cardiolipin Biosynthesis CL(i-14:0/a-15:0/a-15:0/i-13:0) (SMP61200); Cardiolipin Biosynthesis CL(i-14:0/a-15:0/a-15:0/i-14:0) (SMP61201); Cardiolipin Biosynthesis CL(i-14:0/a-15:0/a-15:0/i-15:0) (SMP61202); Cardiolipin Biosynthesis CL(i-14:0/a-15:0/a-15:0/i-16:0) (SMP61203); Cardiolipin Biosynthesis CL(i-14:0/a-15:0/a-15:0/i-17:0) (SMP61204); Cardiolipin Biosynthesis CL(i-14:0/a-15:0/a-15:0/i-18:0) (SMP61205); Cardiolipin Biosynthesis CL(i-14:0/a-15:0/a-15:0/i-19:0) (SMP61206); Cardiolipin Biosynthesis CL(i-14:0/a-15:0/a-15:0/i-20:0) (SMP61207); Cardiolipin Biosynthesis CL(i-14:0/a-15:0/a-15:0/i-21:0) (SMP61208); Cardiolipin Biosynthesis CL(i-14:0/a-15:0/a-15:0/i-22:0) (SMP61209); Cardiolipin Biosynthesis CL(i-14:0/a-15:0/a-15:0/i-24:0) (SMP61210); Cardiolipin Biosynthesis CL(i-14:0/a-15:0/a-17:0/18:2(9Z,11Z)) (SMP61211); Cardiolipin Biosynthesis CL(i-14:0/a-15:0/a-17:0/a-13:0) (SMP61212); Cardiolipin Biosynthesis CL(i-14:0/a-15:0/a-17:0/a-17:0) (SMP61213); Cardiolipin Biosynthesis CL(i-14:0/a-15:0/a-17:0/a-21:0) (SMP61214); Cardiolipin Biosynthesis CL(i-14:0/a-15:0/a-17:0/a-25:0) (SMP61215); Cardiolipin Biosynthesis CL(i-14:0/a-15:0/a-17:0/i-12:0) (SMP61216); Cardiolipin Biosynthesis CL(i-14:0/a-15:0/a-17:0/i-13:0) (SMP61217); Cardiolipin Biosynthesis CL(i-14:0/a-15:0/a-17:0/i-14:0) (SMP61218); Cardiolipin Biosynthesis CL(i-14:0/a-15:0/a-17:0/i-15:0) (SMP61219); Cardiolipin Biosynthesis CL(i-14:0/a-15:0/a-17:0/i-16:0) (SMP61220); Cardiolipin Biosynthesis CL(i-14:0/a-15:0/a-17:0/i-17:0) (SMP61221); Cardiolipin Biosynthesis CL(i-14:0/a-15:0/a-17:0/i-18:0) (SMP61222); Cardiolipin Biosynthesis CL(i-14:0/a-15:0/a-17:0/i-19:0) (SMP61223); Cardiolipin Biosynthesis CL(i-14:0/a-15:0/a-17:0/i-20:0) (SMP61224); Cardiolipin Biosynthesis CL(i-14:0/a-15:0/a-17:0/i-21:0) (SMP61225); Cardiolipin Biosynthesis CL(i-14:0/a-15:0/a-17:0/i-22:0) (SMP61226); Cardiolipin Biosynthesis CL(i-14:0/a-15:0/a-17:0/i-24:0) (SMP61227); Cardiolipin Biosynthesis CL(i-14:0/a-15:0/a-21:0/18:2(9Z,11Z)) (SMP61228); Cardiolipin Biosynthesis CL(i-14:0/a-15:0/a-21:0/a-13:0) (SMP61229); Cardiolipin Biosynthesis CL(i-14:0/a-15:0/a-21:0/a-15:0) (SMP61230); Cardiolipin Biosynthesis CL(i-14:0/a-15:0/a-21:0/a-17:0) (SMP61231); Cardiolipin Biosynthesis CL(i-14:0/a-15:0/a-21:0/a-21:0) (SMP61232); Cardiolipin Biosynthesis CL(i-14:0/a-15:0/a-21:0/a-25:0) (SMP61233); Cardiolipin Biosynthesis CL(i-14:0/a-15:0/a-21:0/i-12:0) (SMP61234); Cardiolipin Biosynthesis CL(i-14:0/a-15:0/a-21:0/i-13:0) (SMP61235); Cardiolipin Biosynthesis CL(i-14:0/a-15:0/a-21:0/i-14:0) (SMP61236); Cardiolipin Biosynthesis CL(i-14:0/a-15:0/a-21:0/i-15:0) (SMP61237); Cardiolipin Biosynthesis CL(i-14:0/a-15:0/a-21:0/i-16:0) (SMP61238); Cardiolipin Biosynthesis CL(i-14:0/a-15:0/a-21:0/i-17:0) (SMP61239); Cardiolipin Biosynthesis CL(i-14:0/a-15:0/a-21:0/i-18:0) (SMP61240); Cardiolipin Biosynthesis CL(i-14:0/a-15:0/a-21:0/i-19:0) (SMP61241); Cardiolipin Biosynthesis CL(i-14:0/a-15:0/a-21:0/i-20:0) (SMP61242); Cardiolipin Biosynthesis CL(i-14:0/a-15:0/a-21:0/i-21:0) (SMP61243); Cardiolipin Biosynthesis CL(i-14:0/a-15:0/a-21:0/i-22:0) (SMP61244); Cardiolipin Biosynthesis CL(i-14:0/a-15:0/a-21:0/i-24:0) (SMP61245); Cardiolipin Biosynthesis CL(i-14:0/a-15:0/a-25:0/18:2(9Z,11Z)) (SMP61246); Cardiolipin Biosynthesis CL(i-14:0/a-15:0/a-25:0/a-13:0) (SMP61247); Cardiolipin Biosynthesis CL(i-14:0/a-15:0/a-25:0/a-15:0) (SMP61248); Cardiolipin Biosynthesis CL(i-14:0/a-15:0/a-25:0/a-17:0) (SMP61249); Cardiolipin Biosynthesis CL(i-14:0/a-15:0/a-25:0/a-21:0) (SMP61250); Cardiolipin Biosynthesis CL(i-14:0/a-15:0/a-25:0/a-25:0) (SMP61251); Cardiolipin Biosynthesis CL(i-14:0/a-15:0/a-25:0/i-12:0) (SMP61252); Cardiolipin Biosynthesis CL(i-14:0/a-15:0/a-25:0/i-13:0) (SMP61253); Cardiolipin Biosynthesis CL(i-14:0/a-15:0/a-25:0/i-14:0) (SMP61254); Cardiolipin Biosynthesis CL(i-14:0/a-15:0/a-25:0/i-15:0) (SMP61255); Cardiolipin Biosynthesis CL(i-14:0/a-15:0/a-25:0/i-16:0) (SMP61256); Cardiolipin Biosynthesis CL(i-14:0/a-15:0/a-25:0/i-17:0) (SMP61257); Cardiolipin Biosynthesis CL(i-14:0/a-15:0/a-25:0/i-18:0) (SMP61258); Cardiolipin Biosynthesis CL(i-14:0/a-15:0/a-25:0/i-19:0) (SMP61259); Cardiolipin Biosynthesis CL(i-14:0/a-15:0/a-25:0/i-20:0) (SMP61260); Cardiolipin Biosynthesis CL(i-14:0/a-15:0/a-25:0/i-21:0) (SMP61261); Cardiolipin Biosynthesis CL(i-14:0/a-15:0/a-25:0/i-22:0) (SMP61262); Cardiolipin Biosynthesis CL(i-14:0/a-15:0/a-25:0/i-24:0) (SMP61263); Cardiolipin Biosynthesis CL(i-14:0/a-15:0/i-12:0/18:2(9Z,11Z)) (SMP61264); Cardiolipin Biosynthesis CL(i-14:0/a-15:0/i-12:0/a-13:0) (SMP61265); Cardiolipin Biosynthesis CL(i-14:0/a-15:0/i-12:0/a-15:0) (SMP61266); Cardiolipin Biosynthesis CL(i-14:0/a-15:0/i-12:0/a-17:0) (SMP61267); Cardiolipin Biosynthesis CL(i-14:0/a-15:0/i-12:0/a-21:0) (SMP61268); Cardiolipin Biosynthesis CL(i-14:0/a-15:0/i-12:0/a-25:0) (SMP61269); Cardiolipin Biosynthesis CL(i-14:0/a-15:0/i-12:0/i-12:0) (SMP61270); Cardiolipin Biosynthesis CL(i-14:0/a-15:0/i-12:0/i-13:0) (SMP61271); Cardiolipin Biosynthesis CL(i-14:0/a-15:0/i-12:0/i-14:0) (SMP61272); Cardiolipin Biosynthesis CL(i-14:0/a-15:0/i-12:0/i-15:0) (SMP61273); Cardiolipin Biosynthesis CL(i-14:0/a-15:0/i-12:0/i-16:0) (SMP61274); Cardiolipin Biosynthesis CL(i-14:0/a-15:0/i-12:0/i-17:0) (SMP61275); Cardiolipin Biosynthesis CL(i-14:0/a-15:0/i-12:0/i-18:0) (SMP61276); Cardiolipin Biosynthesis CL(i-14:0/a-15:0/i-12:0/i-19:0) (SMP61277); Cardiolipin Biosynthesis CL(i-14:0/a-15:0/i-12:0/i-20:0) (SMP61278); Cardiolipin Biosynthesis CL(i-14:0/a-15:0/i-12:0/i-21:0) (SMP61279); Cardiolipin Biosynthesis CL(i-14:0/a-15:0/i-12:0/i-22:0) (SMP61280); Cardiolipin Biosynthesis CL(i-14:0/a-15:0/i-12:0/i-24:0) (SMP61281); Cardiolipin Biosynthesis CL(i-14:0/a-15:0/i-13:0/18:2(9Z,11Z)) (SMP61282); Cardiolipin Biosynthesis CL(i-14:0/a-15:0/i-13:0/a-13:0) (SMP61283); Cardiolipin Biosynthesis CL(i-14:0/a-15:0/i-13:0/a-17:0) (SMP61284); Cardiolipin Biosynthesis CL(i-14:0/a-15:0/i-13:0/a-21:0) (SMP61285); Cardiolipin Biosynthesis CL(i-14:0/a-15:0/i-13:0/a-25:0) (SMP61286); Cardiolipin Biosynthesis CL(i-14:0/a-15:0/i-13:0/i-12:0) (SMP61287); Cardiolipin Biosynthesis CL(i-14:0/a-15:0/i-13:0/i-13:0) (SMP61288); Cardiolipin Biosynthesis CL(i-14:0/a-15:0/i-13:0/i-14:0) (SMP61289); Cardiolipin Biosynthesis CL(i-14:0/a-15:0/i-13:0/i-15:0) (SMP61290); Cardiolipin Biosynthesis CL(i-14:0/a-15:0/i-13:0/i-16:0) (SMP61291); Cardiolipin Biosynthesis CL(i-14:0/a-15:0/i-13:0/i-17:0) (SMP61292); Cardiolipin Biosynthesis CL(i-14:0/a-15:0/i-13:0/i-18:0) (SMP61293); Cardiolipin Biosynthesis CL(i-14:0/a-15:0/i-13:0/i-19:0) (SMP61294); Cardiolipin Biosynthesis CL(i-14:0/a-15:0/i-13:0/i-20:0) (SMP61295); Cardiolipin Biosynthesis CL(i-14:0/a-15:0/i-13:0/i-21:0) (SMP61296); Cardiolipin Biosynthesis CL(i-14:0/a-15:0/i-13:0/i-22:0) (SMP61297); Cardiolipin Biosynthesis CL(i-14:0/a-15:0/i-13:0/i-24:0) (SMP61298); Cardiolipin Biosynthesis CL(i-14:0/a-15:0/i-14:0/18:2(9Z,11Z)) (SMP61299); Cardiolipin Biosynthesis CL(i-14:0/a-15:0/i-14:0/a-13:0) (SMP61300); Cardiolipin Biosynthesis CL(i-14:0/a-15:0/i-14:0/a-15:0) (SMP61301); Cardiolipin Biosynthesis CL(i-14:0/a-15:0/i-14:0/a-17:0) (SMP61302); Cardiolipin Biosynthesis CL(i-14:0/a-15:0/i-14:0/a-21:0) (SMP61303); Cardiolipin Biosynthesis CL(i-14:0/a-15:0/i-14:0/a-25:0) (SMP61304); Cardiolipin Biosynthesis CL(i-14:0/a-15:0/i-14:0/i-12:0) (SMP61305); Cardiolipin Biosynthesis CL(i-14:0/a-15:0/i-14:0/i-13:0) (SMP61306); Cardiolipin Biosynthesis CL(i-14:0/a-15:0/i-14:0/i-14:0) (SMP61307); Cardiolipin Biosynthesis CL(i-14:0/a-15:0/i-14:0/i-15:0) (SMP61308); Cardiolipin Biosynthesis CL(i-14:0/a-15:0/i-14:0/i-16:0) (SMP61309); Cardiolipin Biosynthesis CL(i-14:0/a-15:0/i-14:0/i-17:0) (SMP61310); Cardiolipin Biosynthesis CL(i-14:0/a-15:0/i-14:0/i-18:0) (SMP61311); Cardiolipin Biosynthesis CL(i-14:0/a-15:0/i-14:0/i-19:0) (SMP61312); Cardiolipin Biosynthesis CL(i-14:0/a-15:0/i-14:0/i-20:0) (SMP61313); Cardiolipin Biosynthesis CL(i-14:0/a-15:0/i-14:0/i-21:0) (SMP61314); Cardiolipin Biosynthesis CL(i-14:0/a-15:0/i-14:0/i-22:0) (SMP61315); Cardiolipin Biosynthesis CL(i-14:0/a-15:0/i-14:0/i-24:0) (SMP61316); Cardiolipin Biosynthesis CL(i-14:0/a-15:0/i-15:0/18:2(9Z,11Z)) (SMP61317); Cardiolipin Biosynthesis CL(i-14:0/a-15:0/i-15:0/a-13:0) (SMP61318); Cardiolipin Biosynthesis CL(i-14:0/a-15:0/i-15:0/a-15:0) (SMP61319); Cardiolipin Biosynthesis CL(i-14:0/a-15:0/i-15:0/a-17:0) (SMP61320); Cardiolipin Biosynthesis CL(i-14:0/a-15:0/i-15:0/a-21:0) (SMP61321); Cardiolipin Biosynthesis CL(i-14:0/a-15:0/i-15:0/a-25:0) (SMP61322); Cardiolipin Biosynthesis CL(i-14:0/a-15:0/i-15:0/i-12:0) (SMP61323); Cardiolipin Biosynthesis CL(i-14:0/a-15:0/i-15:0/i-13:0) (SMP61324); Cardiolipin Biosynthesis CL(i-14:0/a-15:0/i-15:0/i-14:0) (SMP61325); Cardiolipin Biosynthesis CL(i-14:0/a-15:0/i-15:0/i-15:0) (SMP61326); Cardiolipin Biosynthesis CL(i-14:0/a-15:0/i-15:0/i-16:0) (SMP61327); Cardiolipin Biosynthesis CL(i-14:0/a-15:0/i-15:0/i-17:0) (SMP61328); Cardiolipin Biosynthesis CL(i-14:0/a-15:0/i-15:0/i-18:0) (SMP61329); Cardiolipin Biosynthesis CL(i-14:0/a-15:0/i-15:0/i-19:0) (SMP61330); Cardiolipin Biosynthesis CL(i-14:0/a-15:0/i-15:0/i-20:0) (SMP61331); Cardiolipin Biosynthesis CL(i-14:0/a-15:0/i-15:0/i-21:0) (SMP61332); Cardiolipin Biosynthesis CL(i-14:0/a-15:0/i-15:0/i-22:0) (SMP61333); Cardiolipin Biosynthesis CL(i-14:0/a-15:0/i-15:0/i-24:0) (SMP61334); Cardiolipin Biosynthesis CL(i-14:0/a-15:0/i-16:0/18:2(9Z,11Z)) (SMP61335); Cardiolipin Biosynthesis CL(i-14:0/a-15:0/i-16:0/a-13:0) (SMP61336); Cardiolipin Biosynthesis CL(i-14:0/a-15:0/i-16:0/a-15:0) (SMP61337); Cardiolipin Biosynthesis CL(i-14:0/a-15:0/i-16:0/a-17:0) (SMP61338); Cardiolipin Biosynthesis CL(i-14:0/a-15:0/i-16:0/a-21:0) (SMP61339); Cardiolipin Biosynthesis CL(i-14:0/a-15:0/i-16:0/a-25:0) (SMP61340); Cardiolipin Biosynthesis CL(i-14:0/a-15:0/i-16:0/i-12:0) (SMP61341); Cardiolipin Biosynthesis CL(i-14:0/a-15:0/i-16:0/i-13:0) (SMP61342); Cardiolipin Biosynthesis CL(i-14:0/a-15:0/i-16:0/i-14:0) (SMP61343); Cardiolipin Biosynthesis CL(i-14:0/a-15:0/i-16:0/i-15:0) (SMP61344); Cardiolipin Biosynthesis CL(i-14:0/a-15:0/i-16:0/i-16:0) (SMP61345); Cardiolipin Biosynthesis CL(i-14:0/a-15:0/i-16:0/i-17:0) (SMP61346); Cardiolipin Biosynthesis CL(i-14:0/a-15:0/i-16:0/i-18:0) (SMP61347); Cardiolipin Biosynthesis CL(i-14:0/a-15:0/i-16:0/i-19:0) (SMP61348); Cardiolipin Biosynthesis CL(i-14:0/a-15:0/i-16:0/i-20:0) (SMP61349); Cardiolipin Biosynthesis CL(i-14:0/a-15:0/i-16:0/i-21:0) (SMP61350); Cardiolipin Biosynthesis CL(i-14:0/a-15:0/i-16:0/i-22:0) (SMP61351); Cardiolipin Biosynthesis CL(i-14:0/a-15:0/i-16:0/i-24:0) (SMP61352); Cardiolipin Biosynthesis CL(i-14:0/a-15:0/i-17:0/18:2(9Z,11Z)) (SMP61353); Cardiolipin Biosynthesis CL(i-14:0/a-15:0/i-17:0/a-13:0) (SMP61354); Cardiolipin Biosynthesis CL(i-14:0/a-15:0/i-17:0/a-15:0) (SMP61355); Cardiolipin Biosynthesis CL(i-14:0/a-15:0/i-17:0/a-17:0) (SMP61356); Cardiolipin Biosynthesis CL(i-14:0/a-15:0/i-17:0/a-21:0) (SMP61357); Cardiolipin Biosynthesis CL(i-14:0/a-15:0/i-17:0/a-25:0) (SMP61358); Cardiolipin Biosynthesis CL(i-14:0/a-15:0/i-17:0/i-12:0) (SMP61359); Cardiolipin Biosynthesis CL(i-14:0/a-15:0/i-17:0/i-13:0) (SMP61360); Cardiolipin Biosynthesis CL(i-14:0/a-15:0/i-17:0/i-14:0) (SMP61361); Cardiolipin Biosynthesis CL(i-14:0/a-15:0/i-17:0/i-15:0) (SMP61362); Cardiolipin Biosynthesis CL(i-14:0/a-15:0/i-17:0/i-16:0) (SMP61363); Cardiolipin Biosynthesis CL(i-14:0/a-15:0/i-17:0/i-17:0) (SMP61364); Cardiolipin Biosynthesis CL(i-14:0/a-15:0/i-17:0/i-18:0) (SMP61365); Cardiolipin Biosynthesis CL(i-14:0/a-15:0/i-17:0/i-19:0) (SMP61366); Cardiolipin Biosynthesis CL(i-14:0/a-15:0/i-17:0/i-20:0) (SMP61367); Cardiolipin Biosynthesis CL(i-14:0/a-15:0/i-17:0/i-21:0) (SMP61368); Cardiolipin Biosynthesis CL(i-14:0/a-15:0/i-17:0/i-22:0) (SMP61369); Cardiolipin Biosynthesis CL(i-14:0/a-15:0/i-17:0/i-24:0) (SMP61370); Cardiolipin Biosynthesis CL(i-14:0/a-15:0/i-18:0/18:2(9Z,11Z)) (SMP61371); Cardiolipin Biosynthesis CL(i-14:0/a-15:0/i-18:0/a-13:0) (SMP61372); Cardiolipin Biosynthesis CL(i-14:0/a-15:0/i-18:0/a-15:0) (SMP61373)